v4.1.2 (Halion1/dFBA-Y.lipo): Fatty acid elongation
Organism: Yarrowia lipolytica
42 reactions and 7 genes.

1. peroxisomal acyl-CoA thioesterase, EC 3.1.2.2
   decanoyl-CoA + H2O → CoA + decanoate + H+  (peroxisome)
   Genes: YALI0F14729g
   Evidence: PMID 10092594
   Note: Reaction included due to orthology with S. cerevisiae gene, added by getModelFromHomology

2. peroxisomal acyl-CoA thioesterase, EC 3.1.2.2
   H2O + lauroyl-CoA → CoA + H+ + laurate  (peroxisome)
   Genes: YALI0F14729g
   Evidence: PMID 10092594
   Note: Reaction included due to orthology with S. cerevisiae gene, added by getModelFromHomology

3. peroxisomal acyl-CoA thioesterase, EC 3.1.2.2
   H2O + palmitoyl-CoA → CoA + H+ + palmitate  (peroxisome)
   Genes: YALI0F14729g
   Evidence: PMID 10092594
   Note: Reaction included due to orthology with S. cerevisiae gene, added by getModelFromHomology

4. peroxisomal acyl-CoA thioesterase, EC 3.1.2.2
   H2O + myristoyl-CoA → CoA + H+ + myristate  (peroxisome)
   Genes: YALI0F14729g
   Evidence: PMID 10092594
   Note: Reaction included due to orthology with S. cerevisiae gene, added by getModelFromHomology

5. peroxisomal acyl-CoA thioesterase, EC 3.1.2.2
   H2O + stearoyl-CoA → CoA + H+ + stearate  (peroxisome)
   Genes: YALI0F14729g
   Evidence: PMID 10092594
   Note: Reaction included due to orthology with S. cerevisiae gene, added by getModelFromHomology

6. peroxisomal acyl-CoA thioesterase, EC 3.1.2.2
   H2O + octanoyl-CoA → CoA + H+ + octanoate  (peroxisome)
   Genes: YALI0F14729g
   Evidence: PMID 10092594
   Note: Reaction included due to orthology with S. cerevisiae gene, added by getModelFromHomology

7. enoyl-ACP reductase (butanoyl-ACP), EC 1.3.1.104
   H+ + NADPH + trans-but-2-enoyl-ACP → NADP(+) + butanoyl-ACP  (mitochondrion)
   Genes: YALI0C19624g
   Evidence: PMID 11509667
   Note: Reaction included due to orthology and bidirectional BLAST with S. cerevisiae gene, added by getModelFromHomology

8. enoyl-ACP reductase (hexanoyl-ACP), EC 1.3.1.104
   H+ + NADPH + trans-hex-2-enoyl-ACP → NADP(+) + hexanoyl-ACP  (mitochondrion)
   Genes: YALI0C19624g
   Evidence: PMID 11509667
   Note: Reaction included due to orthology and bidirectional BLAST with S. cerevisiae gene, added by getModelFromHomology

9. enoyl-ACP reductase (octanoyl-ACP), EC 1.3.1.104
   H+ + NADPH + trans-oct-2-enoyl-ACP → NADP(+) + octanoyl-ACP  (mitochondrion)
   Genes: YALI0C19624g
   Evidence: PMID 11509667
   Note: Reaction included due to orthology and bidirectional BLAST with S. cerevisiae gene, added by getModelFromHomology

10. elongase I (3-oxotetradecanoyl-CoA), EC 2.3.1.199
   lauroyl-CoA + malonyl-CoA + H+ → CO2 + CoA + 3-oxotetradecanoyl-CoA  (endoplasmic reticulum membrane)
   Genes: YALI0B20196g
   Evidence: PMID 22345606
   Note: Reaction included due to bidirectional BLAST with S. cerevisiae gene, added by getModelFromHomology

11. B-ketoacyl-CoA reductase ((S)-3-hydroxytetradecanoyl-CoA), EC 1.1.1.330
   H+ + 3-oxotetradecanoyl-CoA + NADPH → NADP(+) + (S)-3-hydroxytetradecanoyl-CoA  (endoplasmic reticulum membrane)
   Genes: YALI0A06787g
   Evidence: PMID 22345606
   Note: Reaction included due to orthology and bidirectional BLAST with S. cerevisiae gene, added by getModelFromHomology

12. B-hydroxyacyl-CoA dehydratase (trans-tetradec-2-enoyl-CoA), EC 4.2.1.134
   (S)-3-hydroxytetradecanoyl-CoA ⇌ H2O + trans-tetradec-2-enoyl-CoA  (endoplasmic reticulum membrane)
   Genes: YALI0F11935g
   Evidence: PMID 22345606
   Note: Reaction included due to orthology with S. cerevisiae gene, added by getModelFromHomology

13. trans-2-enoyl-CoA reductase (n-C14:0CoA), EC 1.3.1.93
   H+ + NADPH + trans-tetradec-2-enoyl-CoA → myristoyl-CoA + NADP(+)  (endoplasmic reticulum membrane)
   Genes: YALI0A04983g
   Evidence: PMID 22345606
   Note: Reaction included due to orthology with S. cerevisiae gene, added by getModelFromHomology

14. elongase I (3-oxopalmitoyl-CoA), EC 2.3.1.199
   malonyl-CoA + H+ + myristoyl-CoA → CO2 + CoA + 3-oxopalmitoyl-CoA  (endoplasmic reticulum membrane)
   Genes: YALI0B20196g
   Evidence: PMID 22345606
   Note: Reaction included due to bidirectional BLAST with S. cerevisiae gene, added by getModelFromHomology

15. B-ketoacyl-CoA reductase ((S)-3-hydroxypalmitoyl-CoA), EC 1.1.1.330
   H+ + 3-oxopalmitoyl-CoA + NADPH → NADP(+) + (S)-3-hydroxypalmitoyl-CoA  (endoplasmic reticulum membrane)
   Genes: YALI0A06787g
   Evidence: PMID 22345606
   Note: Reaction included due to orthology and bidirectional BLAST with S. cerevisiae gene, added by getModelFromHomology

16. B-hydroxyacyl-CoA dehydratase (trans-hexadec-2-enoyl-CoA), EC 4.2.1.134
   (S)-3-hydroxypalmitoyl-CoA ⇌ H2O + trans-hexadec-2-enoyl-CoA  (endoplasmic reticulum membrane)
   Genes: YALI0F11935g
   Evidence: PMID 22345606
   Note: Reaction included due to orthology with S. cerevisiae gene, added by getModelFromHomology

17. trans-2-enoyl-CoA reductase (n-C16:0CoA), EC 1.3.1.93
   H+ + NADPH + trans-hexadec-2-enoyl-CoA → palmitoyl-CoA + NADP(+)  (endoplasmic reticulum membrane)
   Genes: YALI0A04983g
   Evidence: PMID 22345606
   Note: Reaction included due to orthology with S. cerevisiae gene, added by getModelFromHomology

18. elongase II (3-oxooctadecanoyl-CoA), EC 2.3.1.199
   malonyl-CoA + H+ + palmitoyl-CoA → CO2 + CoA + 3-oxooctadecanoyl-CoA  (endoplasmic reticulum membrane)
   Genes: YALI0B20196g
   Evidence: PMID 22345606
   Note: Reaction included due to bidirectional BLAST with S. cerevisiae gene, added by getModelFromHomology

19. B-ketoacyl-CoA reductase (3-hydroxyoctadecanoyl-CoA), EC 1.1.1.330
   H+ + 3-oxooctadecanoyl-CoA + NADPH → NADP(+) + 3-hydroxyoctadecanoyl-CoA  (endoplasmic reticulum membrane)
   Genes: YALI0A06787g
   Evidence: PMID 22345606
   Note: Reaction included due to orthology and bidirectional BLAST with S. cerevisiae gene, added by getModelFromHomology

20. B-hydroxyacyl-CoA dehydratase (trans-octadec-2-enoyl-CoA), EC 4.2.1.134
   3-hydroxyoctadecanoyl-CoA ⇌ H2O + trans-octadec-2-enoyl-CoA  (endoplasmic reticulum membrane)
   Genes: YALI0F11935g
   Evidence: PMID 22345606
   Note: Reaction included due to orthology with S. cerevisiae gene, added by getModelFromHomology

21. trans-2-enoyl-CoA reductase (n-C18:0CoA), EC 1.3.1.93
   H+ + NADPH + trans-octadec-2-enoyl-CoA → stearoyl-CoA + NADP(+)  (endoplasmic reticulum membrane)
   Genes: YALI0A04983g
   Evidence: PMID 22345606
   Note: Reaction included due to orthology with S. cerevisiae gene, added by getModelFromHomology

22. elongase II or III (3-oxoicosanoyl-CoA), EC 2.3.1.199
   malonyl-CoA + H+ + stearoyl-CoA → CO2 + CoA + 3-oxoicosanoyl-CoA  (endoplasmic reticulum membrane)
   Genes: YALI0B20196g
   Evidence: PMID 22345606
   Note: Reaction included due to orthology and bidirectional BLAST with S. cerevisiae gene, added by getModelFromHomology

23. B-ketoacyl-CoA reductase (3-hydroxyicosanoyl-CoA), EC 1.1.1.330
   H+ + 3-oxoicosanoyl-CoA + NADPH → NADP(+) + 3-hydroxyicosanoyl-CoA  (endoplasmic reticulum membrane)
   Genes: YALI0A06787g
   Evidence: PMID 22345606
   Note: Reaction included due to orthology and bidirectional BLAST with S. cerevisiae gene, added by getModelFromHomology

24. B-hydroxyacyl-CoA dehydratase (trans-icos-2-enoyl-CoA), EC 4.2.1.134
   3-hydroxyicosanoyl-CoA ⇌ H2O + trans-icos-2-enoyl-CoA  (endoplasmic reticulum membrane)
   Genes: YALI0F11935g
   Evidence: PMID 22345606
   Note: Reaction included due to orthology with S. cerevisiae gene, added by getModelFromHomology

25. trans-2-enoyl-CoA reductase (n-C20:0CoA), EC 1.3.1.93
   H+ + NADPH + trans-icos-2-enoyl-CoA → icosanoyl-CoA + NADP(+)  (endoplasmic reticulum membrane)
   Genes: YALI0A04983g
   Evidence: PMID 22345606
   Note: Reaction included due to orthology with S. cerevisiae gene, added by getModelFromHomology

26. elongase II or III (3-oxodocosanoyl-CoA), EC 2.3.1.199
   malonyl-CoA + H+ + icosanoyl-CoA → CO2 + CoA + 3-oxodocosanoyl-CoA  (endoplasmic reticulum membrane)
   Genes: YALI0B20196g
   Evidence: PMID 22345606
   Note: Reaction included due to orthology and bidirectional BLAST with S. cerevisiae gene, added by getModelFromHomology

27. B-ketoacyl-CoA reductase (3-hydroxydocosanoyl-CoA), EC 1.1.1.330
   H+ + 3-oxodocosanoyl-CoA + NADPH → NADP(+) + 3-hydroxydocosanoyl-CoA  (endoplasmic reticulum membrane)
   Genes: YALI0A06787g
   Evidence: PMID 22345606
   Note: Reaction included due to orthology and bidirectional BLAST with S. cerevisiae gene, added by getModelFromHomology

28. B-hydroxyacyl-CoA dehydratase (trans-docos-2-enoyl-CoA), EC 4.2.1.134
   3-hydroxydocosanoyl-CoA ⇌ H2O + trans-docos-2-enoyl-CoA  (endoplasmic reticulum membrane)
   Genes: YALI0F11935g
   Evidence: PMID 22345606
   Note: Reaction included due to orthology with S. cerevisiae gene, added by getModelFromHomology

29. trans-2-enoyl-CoA reductase (n-C22:0CoA), EC 1.3.1.93
   H+ + NADPH + trans-docos-2-enoyl-CoA → docosanoyl-CoA + NADP(+)  (endoplasmic reticulum membrane)
   Genes: YALI0A04983g
   Evidence: PMID 22345606
   Note: Reaction included due to orthology with S. cerevisiae gene, added by getModelFromHomology

30. elongase II or III (3-oxotetracosanoyl-CoA), EC 2.3.1.199
   malonyl-CoA + H+ + docosanoyl-CoA → CO2 + CoA + 3-oxotetracosanoyl-CoA  (endoplasmic reticulum membrane)
   Genes: YALI0B20196g
   Evidence: PMID 22345606
   Note: Reaction included due to orthology and bidirectional BLAST with S. cerevisiae gene, added by getModelFromHomology

31. B-ketoacyl-CoA reductase (3-hydroxytetracosanoyl-CoA), EC 1.1.1.330
   H+ + 3-oxotetracosanoyl-CoA + NADPH → NADP(+) + 3-hydroxytetracosanoyl-CoA  (endoplasmic reticulum membrane)
   Genes: YALI0A06787g
   Evidence: PMID 22345606
   Note: Reaction included due to orthology and bidirectional BLAST with S. cerevisiae gene, added by getModelFromHomology

32. B-hydroxyacyl-CoA dehydratase (trans-tetracos-2-enoyl-CoA), EC 4.2.1.134
   3-hydroxytetracosanoyl-CoA ⇌ H2O + trans-tetracos-2-enoyl-CoA  (endoplasmic reticulum membrane)
   Genes: YALI0F11935g
   Evidence: PMID 22345606
   Note: Reaction included due to orthology with S. cerevisiae gene, added by getModelFromHomology

33. trans-2-enoyl-CoA reductase (n-C24:0CoA), EC 1.3.1.93
   H+ + NADPH + trans-tetracos-2-enoyl-CoA → tetracosanoyl-CoA + NADP(+)  (endoplasmic reticulum membrane)
   Genes: YALI0A04983g
   Evidence: PMID 22345606
   Note: Reaction included due to orthology with S. cerevisiae gene, added by getModelFromHomology

34. elongase III (3-oxohexacosanoyl-CoA), EC 2.3.1.199
   malonyl-CoA + H+ + tetracosanoyl-CoA → CO2 + CoA + 3-oxohexacosanoyl-CoA  (endoplasmic reticulum membrane)
   Genes: YALI0B20196g
   Evidence: PMID 22345606
   Note: Reaction included due to orthology and bidirectional BLAST with S. cerevisiae gene, added by getModelFromHomology

35. B-ketoacyl-CoA reductase ((S)-3-hydroxyhexacosanoyl-CoA), EC 1.1.1.330
   H+ + 3-oxohexacosanoyl-CoA + NADPH → NADP(+) + (S)-3-hydroxyhexacosanoyl-CoA  (endoplasmic reticulum membrane)
   Genes: YALI0A06787g
   Evidence: PMID 22345606
   Note: Reaction included due to orthology and bidirectional BLAST with S. cerevisiae gene, added by getModelFromHomology

36. B-hydroxyacyl-CoA dehydratase (trans-hexacos-2-enoyl-CoA), EC 4.2.1.134
   (S)-3-hydroxyhexacosanoyl-CoA ⇌ H2O + trans-hexacos-2-enoyl-CoA  (endoplasmic reticulum membrane)
   Genes: YALI0F11935g
   Evidence: PMID 22345606
   Note: Reaction included due to orthology with S. cerevisiae gene, added by getModelFromHomology

37. trans-2-enoyl-CoA reductase (n-C26:0CoA), EC 1.3.1.93
   H+ + NADPH + trans-hexacos-2-enoyl-CoA → NADP(+) + hexacosanoyl-CoA  (endoplasmic reticulum membrane)
   Genes: YALI0A04983g
   Evidence: PMID 22345606
   Note: Reaction included due to orthology with S. cerevisiae gene, added by getModelFromHomology

38. peroxisomal acyl-CoA thioesterase (4:0), EC 3.1.2.2
   H2O + butanoyl-CoA → CoA + H+ + butyrate  (peroxisome)
   Genes: YALI0F14729g
   Evidence: PMID 16490786
   Note: Reaction included due to orthology with S. cerevisiae gene, added by getModelFromHomology

39. peroxisomal acyl-CoA thioesterase (6:0), EC 3.1.2.2
   H2O + hexanoyl-CoA → CoA + H+ + hexanoate  (peroxisome)
   Genes: YALI0F14729g
   Evidence: PMID 16490786
   Note: Reaction included due to orthology with S. cerevisiae gene, added by getModelFromHomology

40. peroxisomal acyl-CoA thioesterase (16:1), EC 3.1.2.2
   H2O + palmitoleoyl-CoA → CoA + H+ + palmitoleate  (peroxisome)
   Genes: YALI0F14729g
   Evidence: PMID 16490786
   Note: Reaction included due to orthology with S. cerevisiae gene, added by getModelFromHomology

41. peroxisomal acyl-CoA thioesterase (18:1), EC 3.1.2.2
   H2O + oleoyl-CoA → CoA + H+ + oleate  (peroxisome)
   Genes: YALI0F14729g
   Evidence: PMID 16490786
   Note: Reaction included due to orthology with S. cerevisiae gene, added by getModelFromHomology

42. oleoyl-CoA desaturase (n-C18:1CoA - n-C18:2CoA), ER membrane, EC 1.14.19.1
   H+ + oxygen + NADH + oleoyl-CoA → 2 H2O + NAD + linoleoyl-CoA  (endoplasmic reticulum membrane)
   Genes: YALI0C05951g
   Note: Manual curation from iYali4